One subsystem of AGORA2 Escherichia coli P0299438 8, a genome-scale metabolic model of Escherichia coli P0299438 8, version 2.01: 1144 reactions (part 3 of 6).

450. beta-glucuronidase reaction product export Etravarine Dihydroxylated (M4  M5  M6), periplasmatic
   Etravarine Dihydroxylated (M4, M5, M6) [cytosol] -> Etravarine Dihydroxylated (M4, M5, M6) [periplasm]

451. Etravarine Dihydroxylated (M4, M5, M6) diffusion extracellular to periplasm
   Etravarine Dihydroxylated (M4, M5, M6) [extracellular space] <-> Etravarine Dihydroxylated (M4, M5, M6) [periplasm]

452. Dihydroxyvoriconazole Glucuronide diffusion extracellular to periplasm
   Dihydroxyvoriconazole Glucuronide [extracellular space] <-> Dihydroxyvoriconazole Glucuronide [periplasm]

453. Glucuronate transport in via proton symport Dihydroxyvoriconazole Glucuronide, periplasmatic
   Dihydroxyvoriconazole Glucuronide [periplasm] + proton [periplasm] -> Dihydroxyvoriconazole Glucuronide [cytosol] + proton [cytosol]

454. beta-glucuronidase reaction product export Dihydroxyvoriconazole, periplasmatic
   Dihydroxyvoriconazole [cytosol] -> Dihydroxyvoriconazole [periplasm]

455. Dihydroxyvoriconazole diffusion extracellular to periplasm
   Dihydroxyvoriconazole [extracellular space] <-> Dihydroxyvoriconazole [periplasm]

456. 2-deoxy-D-ribose diffusion extracellular to periplasm
   2-deoxy-D-ribose [extracellular space] <-> 2-deoxy-D-ribose [periplasm]

457. Deoxyribose transport via ABC system, periplasmatic
   ATP [cytosol] + 2-deoxy-D-ribose [periplasm] + Water [cytosol] -> ADP [cytosol] + 2-deoxy-D-ribose [cytosol] + proton [cytosol] + hydrogenphosphate [cytosol]

458. Deoxyuridine diffusion extracellular to periplasm
   Deoxyuridine [extracellular space] <-> Deoxyuridine [periplasm]

459. deoxyuridine transport in via proton symport, periplasmatic
   Deoxyuridine [periplasm] + proton [periplasm] -> Deoxyuridine [cytosol] + proton [cytosol]

460. Dextrorphan O-Glucuronide diffusion extracellular to periplasm
   Dextrorphan O-Glucuronide [extracellular space] <-> Dextrorphan O-Glucuronide [periplasm]

461. Glucuronate transport in via proton symport Dextrorphan O-Glucuronide, periplasmatic
   Dextrorphan O-Glucuronide [periplasm] + proton [periplasm] -> Dextrorphan O-Glucuronide [cytosol] + proton [cytosol]

462. beta-glucuronidase reaction product export Dextrorphan, periplasmatic
   Dextrorphan [cytosol] -> Dextrorphan [periplasm]

463. Dextrorphan diffusion extracellular to periplasm
   Dextrorphan [extracellular space] <-> Dextrorphan [periplasm]

464. Efavirenz Glucuronide diffusion extracellular to periplasm
   Efavirenz Glucuronide [extracellular space] <-> Efavirenz Glucuronide [periplasm]

465. Glucuronate transport in via proton symport Efavirenz Glucuronide, periplasmatic
   Efavirenz Glucuronide [periplasm] + proton [periplasm] -> Efavirenz Glucuronide [cytosol] + proton [cytosol]

466. beta-glucuronidase reaction product export Efavirenz, periplasmatic
   Efavirenz [cytosol] -> Efavirenz [periplasm]

467. Efavirenz diffusion extracellular to periplasm
   Efavirenz [extracellular space] <-> Efavirenz [periplasm]

468. Eltrombopag Glucuronide (M2) diffusion extracellular to periplasm
   Eltrombopag Glucuronide (M2) [extracellular space] <-> Eltrombopag Glucuronide (M2) [periplasm]

469. Glucuronate transport in via proton symport Eltrombopag Glucuronide (M2), periplasmatic
   Eltrombopag Glucuronide (M2) [periplasm] + proton [periplasm] -> Eltrombopag Glucuronide (M2) [cytosol] + proton [cytosol]

470. Eltrombopag M3 (Glucuronide Conjugate) diffusion extracellular to periplasm
   Eltrombopag M3 (Glucuronide Conjugate) [extracellular space] <-> Eltrombopag M3 (Glucuronide Conjugate) [periplasm]

471. Glucuronate transport in via proton symport Eltrombopag M3 (Glucuronide Conjugate), periplasmatic
   Eltrombopag M3 (Glucuronide Conjugate) [periplasm] + proton [periplasm] -> Eltrombopag M3 (Glucuronide Conjugate) [cytosol] + proton [cytosol]

472. Eltrombopag M4 (Glucuronide Conjugate) diffusion extracellular to periplasm
   Eltrombopag M4 (Glucuronide Conjugate) [extracellular space] <-> Eltrombopag M4 (Glucuronide Conjugate) [periplasm]

473. Glucuronate transport in via proton symport Eltrombopag M4 (Glucuronide Conjugate), periplasmatic
   Eltrombopag M4 (Glucuronide Conjugate) [periplasm] + proton [periplasm] -> Eltrombopag M4 (Glucuronide Conjugate) [cytosol] + proton [cytosol]

474. beta-glucuronidase reaction product export Eltrombopag, periplasmatic
   Eltrombopag [cytosol] -> Eltrombopag [periplasm]

475. Eltrombopag diffusion extracellular to periplasm
   Eltrombopag [extracellular space] <-> Eltrombopag [periplasm]

476. 17beta-estradiol 3-glucosiduronic acid diffusion extracellular to periplasm
   17beta-estradiol 3-glucosiduronic acid [extracellular space] <-> 17beta-estradiol 3-glucosiduronic acid [periplasm]

477. Glucuronate transport in via proton symport estradiol-17-glucuronide, periplasmatic
   17beta-estradiol 3-glucosiduronic acid [periplasm] + proton [periplasm] -> 17beta-estradiol 3-glucosiduronic acid [cytosol] + proton [cytosol]

478. beta-glucuronidase reaction product export estradiol, periplasmatic
   Estradiol c [cytosol] -> Estradiol c [periplasm]

479. estradiol diffusion extracellular to periplasm
   Estradiol c [extracellular space] <-> Estradiol c [periplasm]

480. 16-Glucuronide-estriol diffusion extracellular to periplasm
   16-Glucuronide-estriol [extracellular space] <-> 16-Glucuronide-estriol [periplasm]

481. Glucuronate transport in via proton symport estriol-16-glucuronide, periplasmatic
   16-Glucuronide-estriol [periplasm] + proton [periplasm] -> 16-Glucuronide-estriol [cytosol] + proton [cytosol]

482. beta-glucuronidase reaction product export estriol, periplasmatic
   Estriol c [cytosol] -> Estriol c [periplasm]

483. estriol diffusion extracellular to periplasm
   Estriol c [extracellular space] <-> Estriol c [periplasm]

484. estrone 3-glucosiduronic acid diffusion extracellular to periplasm
   estrone 3-glucosiduronic acid [extracellular space] <-> estrone 3-glucosiduronic acid [periplasm]

485. Glucuronate transport in via proton symport Estrone-3-glucuronide, periplasmatic
   estrone 3-glucosiduronic acid [periplasm] + proton [periplasm] -> estrone 3-glucosiduronic acid [cytosol] + proton [cytosol]

486. estrone diffusion extracellular to periplasm
   Estrone cytosol [extracellular space] <-> Estrone cytosol [periplasm]

487. beta-glucuronidase reaction product export estrone, periplasmatic
   Estrone cytosol [cytosol] -> Estrone cytosol [periplasm]

488. etha[c] diffusion extracellular to periplasm
   Ethanolamine [extracellular space] <-> Ethanolamine [periplasm]

489. Ethanolamine transport in via proton symport, periplasmatic
   Ethanolamine [periplasm] + proton [periplasm] -> Ethanolamine [cytosol] + proton [cytosol]

490. ethanesulfonate diffusion extracellular to periplasm
   ethanesulfonate [extracellular space] <-> ethanesulfonate [periplasm]

491. ethanesulfonate transport via ABC system, periplasmatic
   ATP [cytosol] + ethanesulfonate [periplasm] + Water [cytosol] -> ADP [cytosol] + ethanesulfonate [cytosol] + proton [cytosol] + hydrogenphosphate [cytosol]

492. ethanol diffusion extracellular to periplasm
   Ethanol [extracellular space] <-> Ethanol [periplasm]

493. ethanol reversible transport via proton symport, periplasmatic
   Ethanol [periplasm] + proton [periplasm] <-> Ethanol [cytosol] + proton [cytosol]

494. Ezetimibe Glucuronide diffusion extracellular to periplasm
   Ezetimibe Glucuronide [extracellular space] <-> Ezetimibe Glucuronide [periplasm]

495. Glucuronate transport in via proton symport Ezetimibe Glucuronide, periplasmatic
   Ezetimibe Glucuronide [periplasm] + proton [periplasm] -> Ezetimibe Glucuronide [cytosol] + proton [cytosol]

496. beta-glucuronidase reaction product export Ezetimibe, periplasmatic
   Ezetimibe [cytosol] -> Ezetimibe [periplasm]

497. Ezetimibe diffusion extracellular to periplasm
   Ezetimibe [extracellular space] <-> Ezetimibe [periplasm]

498. formaldehyde diffusion extracellular to periplasm
   formaldehyde [extracellular space] <-> formaldehyde [periplasm]

499. Free Diffusion, periplasmatic
   formaldehyde [periplasm] <-> formaldehyde [cytosol]

500. 5-Fluorocytosine diffusion extracellular to periplasm
   5-Fluorocytosine [extracellular space] <-> 5-Fluorocytosine [periplasm]

501. 5-fluorocytosine transport via Faciliated Diffusion, periplasmatic
   5-Fluorocytosine [periplasm] <-> 5-Fluorocytosine [cytosol]

502. Fe2+ diffusion extracellular to periplasm
   Fe2+ [extracellular space] <-> Fe2+ [periplasm]

503. iron (II) transport via ABC system, periplasmatic
   ATP [cytosol] + Fe2+ [periplasm] + Water [cytosol] -> ADP [cytosol] + Fe2+ [cytosol] + proton [cytosol] + hydrogenphosphate [cytosol]

504. Fe3+ diffusion extracellular to periplasm
   Fe3+ [extracellular space] <-> Fe3+ [periplasm]

505. iron (III) transport via ABC system, periplasmatic, EC 3.6.3.30
   ATP [cytosol] + Fe3+ [periplasm] + Water [cytosol] -> ADP [cytosol] + Fe3+ [cytosol] + proton [cytosol] + hydrogenphosphate [cytosol]

506. iron III transport, periplasmatic
   Fe3+ [periplasm] -> Fe3+ [cytosol]

507. Ferrichrome diffusion extracellular to periplasm
   Ferrichrome [extracellular space] <-> Ferrichrome [periplasm]

508. Ferrichrome transport via ABC module, periplasmatic, EC 3.6.3.34
   ATP [cytosol] + Ferrichrome [periplasm] + Water [cytosol] -> ADP [cytosol] + Ferrichrome [cytosol] + proton [cytosol] + hydrogenphosphate [cytosol]

509. Folate secretion, periplasmatic
   Folate [cytosol] -> Folate [periplasm]

510. Folate diffusion extracellular to periplasm
   Folate [extracellular space] <-> Folate [periplasm]

511. Formate diffusion extracellular to periplasm
   Formate [extracellular space] <-> Formate [periplasm]

512. formate transport in via proton symport, periplasmatic
   Formate [periplasm] + proton [periplasm] <-> Formate [cytosol] + proton [cytosol]

513. D-Fructuronate diffusion extracellular to periplasm
   D-Fructuronate [extracellular space] <-> D-Fructuronate [periplasm]

514. D-fructuronate transport via proton symport, reversible, periplasmatic
   D-Fructuronate [periplasm] + proton [periplasm] <-> D-Fructuronate [cytosol] + proton [cytosol]

515. D-Fructose diffusion extracellular to periplasm
   D-Fructose [extracellular space] <-> D-Fructose [periplasm]

516. D-fructose transport via PEP:Pyr PTS, periplasmatic
   D-Fructose [periplasm] + Phosphoenolpyruvate [cytosol] -> D-Fructose 1-phosphate [cytosol] + Pyruvate [cytosol]

517. L-Fucose 1-phosphate diffusion extracellular to periplasm
   L-Fucose 1-phosphate [extracellular space] <-> L-Fucose 1-phosphate [periplasm]

518. Fucose 1-phosphate transport via phosphate antiport, periplasmatic
   L-Fucose 1-phosphate [periplasm] + 2 hydrogenphosphate [cytosol] <-> L-Fucose 1-phosphate [cytosol] + 2 hydrogenphosphate [periplasm]

519. Fumarate diffusion extracellular to periplasm
   Fumarate [extracellular space] <-> Fumarate [periplasm]

520. Fumarate transport via proton symport (2 H), periplasmatic
   Fumarate [periplasm] + 2 proton [periplasm] -> Fumarate [cytosol] + 2 proton [cytosol]

521. Fumarate transport via diffusion, periplasmatic
   Fumarate [cytosol] <-> Fumarate [periplasm]

522. fumarate irreversible transport via symport, periplasmatic
   Fumarate [periplasm] + proton [periplasm] -> Fumarate [cytosol] + proton [cytosol]

523. fluvstatin-glucuronide diffusion extracellular to periplasm
   fluvstatin-glucuronide [extracellular space] <-> fluvstatin-glucuronide [periplasm]

524. Glucuronate transport in via proton symport fluvstatin-glucuronide, periplasmatic
   fluvstatin-glucuronide [periplasm] + proton [periplasm] -> fluvstatin-glucuronide [cytosol] + proton [cytosol]

525. des-isopropyl-dihydro-fluvastatin-tetranor-glucuronide diffusion extracellular to periplasm
   des-isopropyl-dihydro-fluvastatin-tetranor-glucuronide [extracellular space] <-> des-isopropyl-dihydro-fluvastatin-tetranor-glucuronide [periplasm]

526. Glucuronate transport in via proton symport des-isopropyl-dihydro-fluvastatin-tetranor-glucuronide, periplasmatic
   des-isopropyl-dihydro-fluvastatin-tetranor-glucuronide [periplasm] + proton [periplasm] -> des-isopropyl-dihydro-fluvastatin-tetranor-glucuronide [cytosol] + proton [cytosol]

527. beta-glucuronidase reaction product export des-isopropyl-dihydro-fluvastatin-tetranor, periplasmatic
   des-isopropyl-dihydro-fluvastatin-tetranor [cytosol] -> des-isopropyl-dihydro-fluvastatin-tetranor [periplasm]

528. des-isopropyl-dihydro-fluvastatin-tetranor diffusion extracellular to periplasm
   des-isopropyl-dihydro-fluvastatin-tetranor [extracellular space] <-> des-isopropyl-dihydro-fluvastatin-tetranor [periplasm]

529. beta-glucuronidase reaction product export fluvastatin, periplasmatic
   fluvastatin [cytosol] -> fluvastatin [periplasm]

530. fluvastatin diffusion extracellular to periplasm
   fluvastatin [extracellular space] <-> fluvastatin [periplasm]

531. D-Glucose 6-phosphate diffusion extracellular to periplasm
   D-Glucose 6-phosphate [extracellular space] <-> D-Glucose 6-phosphate [periplasm]

532. Glucose-6-phosphate transport via phosphate antiport, periplasmatic
   D-Glucose 6-phosphate [periplasm] + 2 hydrogenphosphate [cytosol] -> D-Glucose 6-phosphate [cytosol] + 2 hydrogenphosphate [periplasm]

533. D-Galactonate diffusion extracellular to periplasm
   D-Galactonate [extracellular space] <-> D-Galactonate [periplasm]

534. D-galactonate transport via proton symport, reversible, periplasmatic
   D-Galactonate [periplasm] + proton [periplasm] <-> D-Galactonate [cytosol] + proton [cytosol]

535. D-Galactarate diffusion extracellular to periplasm
   D-Galactarate [extracellular space] <-> D-Galactarate [periplasm]

536. galactarate transport in via proton symport, periplasmatic
   D-Galactarate [periplasm] + proton [periplasm] <-> D-Galactarate [cytosol] + proton [cytosol]

537. galactitol diffusion extracellular to periplasm
   galactitol [extracellular space] <-> galactitol [periplasm]

538. Galactitol transport via PEP:Pyr PTS, periplasmatic
   galactitol [periplasm] + Phosphoenolpyruvate [cytosol] -> Galactitol 1-phosphate [cytosol] + Pyruvate [cytosol]

539. galacturonate transport in via proton symport, periplasmatic
   D-Galacturonate [cytosol] + proton [cytosol] <-> D-Galacturonate [periplasm] + proton [periplasm]

540. D-Galacturonate diffusion extracellular to periplasm
   D-Galacturonate [extracellular space] <-> D-Galacturonate [periplasm]

541. D-Galactose diffusion extracellular to periplasm
   D-Galactose [extracellular space] <-> D-Galactose [periplasm]

542. D-galactose transport via ABC system, periplasmatic, EC 3.6.3.17
   ATP [cytosol] + D-Galactose [periplasm] + Water [cytosol] -> ADP [cytosol] + D-Galactose [cytosol] + proton [cytosol] + hydrogenphosphate [cytosol]

543. Galactose Transport (Uniport), periplasmatic
   D-Galactose [periplasm] <-> D-Galactose [cytosol]

544. D-Galactose Transport via Proton Symport, periplasmatic
   D-Galactose [periplasm] + 2 proton [periplasm] -> D-Galactose [cytosol] + 2 proton [cytosol]

545. D-Glucosamine diffusion extracellular to periplasm
   D-Glucosamine [extracellular space] <-> D-Glucosamine [periplasm]

546. D-glucosamine transport via PEP:Pyr PTS, periplasmatic
   D-Glucosamine [periplasm] + Phosphoenolpyruvate [cytosol] -> D-Glucosamine 6-phosphate [cytosol] + Pyruvate [cytosol]

547. gamma-butyrobetaine transport, periplasmatic
   gamma-butyrobetaine [cytosol] -> gamma-butyrobetaine [periplasm]

548. glucuronide-conjugate of 3-methoxy-acetaminophen diffusion extracellular to periplasm
   glucuronide-conjugate of 3-methoxy-acetaminophen [extracellular space] <-> glucuronide-conjugate of 3-methoxy-acetaminophen [periplasm]

549. Glucuronate transport in via proton symport glucuronide-conjugate of 3-methoxy-acetaminophen, periplasmatic
   glucuronide-conjugate of 3-methoxy-acetaminophen [periplasm] + proton [periplasm] -> glucuronide-conjugate of 3-methoxy-acetaminophen [cytosol] + proton [cytosol]

550. D-gluconate diffusion extracellular to periplasm
   D-gluconate [extracellular space] <-> D-gluconate [periplasm]

551. D-gluconate transport via proton symport, reversible, periplasmatic
   D-gluconate [periplasm] + proton [periplasm] <-> D-gluconate [cytosol] + proton [cytosol]

552. D-glucarate(2-) diffusion extracellular to periplasm
   D-glucarate(2-) [extracellular space] <-> D-glucarate(2-) [periplasm]

553. glucarate transport in via proton symport, periplasmatic
   D-glucarate(2-) [periplasm] + proton [periplasm] <-> D-glucarate(2-) [cytosol] + proton [cytosol]

554. D-glucuronate diffusion extracellular to periplasm
   D-glucuronate [extracellular space] <-> D-glucuronate [periplasm]

555. glucuronate transport in via proton symport, periplasmatic
   D-glucuronate [periplasm] + proton [periplasm] <-> D-glucuronate [cytosol] + proton [cytosol]

556. D-glucose diffusion extracellular to periplasm
   D-glucose [extracellular space] <-> D-glucose [periplasm]

557. D-glucose transport via ABC system, periplasmatic, EC 3.6.3.17
   ATP [cytosol] + D-glucose [periplasm] + Water [cytosol] -> ADP [cytosol] + D-glucose [cytosol] + proton [cytosol] + hydrogenphosphate [cytosol]

558. D-glucose transport via PEP:Pyr PTS, periplasmatic
   D-glucose [periplasm] + Phosphoenolpyruvate [cytosol] -> D-Glucose 6-phosphate [cytosol] + Pyruvate [cytosol]

559. D-glucose transport in via proton symport, periplasmatic
   D-glucose [periplasm] + proton [periplasm] -> D-glucose [cytosol] + proton [cytosol]

560. L-glutamine diffusion extracellular to periplasm
   L-glutamine [extracellular space] <-> L-glutamine [periplasm]

561. L-glutamine transport via ABC system, periplasmatic, EC 3.6.3.21
   ATP [cytosol] + L-glutamine [periplasm] + Water [cytosol] -> ADP [cytosol] + L-glutamine [cytosol] + proton [cytosol] + hydrogenphosphate [cytosol]

562. L-glutamine reversible transport via proton symport, periplasmatic
   L-glutamine [periplasm] + proton [periplasm] <-> L-glutamine [cytosol] + proton [cytosol]

563. Galantamine Glucuronide diffusion extracellular to periplasm
   Galantamine Glucuronide [extracellular space] <-> Galantamine Glucuronide [periplasm]

564. Glucuronate transport in via proton symport Galantamine Glucuronide, periplasmatic
   Galantamine Glucuronide [periplasm] + proton [periplasm] -> Galantamine Glucuronide [cytosol] + proton [cytosol]

565. beta-glucuronidase reaction product export Galantamine, periplasmatic
   Galantamine [cytosol] -> Galantamine [periplasm]

566. Galantamine diffusion extracellular to periplasm
   Galantamine [extracellular space] <-> Galantamine [periplasm]

567. L-glutamate diffusion extracellular to periplasm
   L-glutamate [extracellular space] <-> L-glutamate [periplasm]

568. L-glutamate transport via ABC system, periplasmatic, EC 3.6.3.21
   ATP [cytosol] + L-glutamate [periplasm] + Water [cytosol] -> ADP [cytosol] + L-glutamate [cytosol] + proton [cytosol] + hydrogenphosphate [cytosol]

569. L-glutamate transport in via proton symport, periplasmatic
   L-glutamate [periplasm] + proton [periplasm] -> L-glutamate [cytosol] + proton [cytosol]

570. Major Facilitator (Mfs) Tcdb:2.A.18.6.3, periplasmatic
   L-glutamate [periplasm] + Sodium [periplasm] -> L-glutamate [cytosol] + Sodium [cytosol]

571. Glycyl-L-asparagine diffusion extracellular to periplasm
   Glycyl-L-asparagine [extracellular space] <-> Glycyl-L-asparagine [periplasm]

572. Glycyl-L-asparagine transport via ABC system, periplasmatic
   ATP [cytosol] + Glycyl-L-asparagine [periplasm] + Water [cytosol] -> ADP [cytosol] + Glycyl-L-asparagine [cytosol] + proton [cytosol] + hydrogenphosphate [cytosol]

573. Glycyl-L-aspartate diffusion extracellular to periplasm
   Glycyl-L-aspartate [extracellular space] <-> Glycyl-L-aspartate [periplasm]

574. Glycyl-L-aspartate transport via ABC system, periplasmatic
   ATP [cytosol] + Glycyl-L-aspartate [periplasm] + Water [cytosol] -> ADP [cytosol] + Glycyl-L-aspartate [cytosol] + proton [cytosol] + hydrogenphosphate [cytosol]

575. glycine betaine diffusion extracellular to periplasm
   glycine betaine [extracellular space] <-> glycine betaine [periplasm]

576. Glycine betaine transport via ABC system, periplasmatic
   ATP [cytosol] + glycine betaine [periplasm] + Water [cytosol] -> ADP [cytosol] + glycine betaine [cytosol] + proton [cytosol] + hydrogenphosphate [cytosol]

577. Glycine betaine transport via proton symport, reversible, periplasmatic
   glycine betaine [periplasm] + proton [periplasm] <-> glycine betaine [cytosol] + proton [cytosol]

578. Glycerol 3-phosphate diffusion extracellular to periplasm
   Glycerol 3-phosphate [extracellular space] <-> Glycerol 3-phosphate [periplasm]

579. sn-Glycerol 3-phosphate transport via ABC system, periplasmatic, EC 3.6.3.20
   ATP [cytosol] + Glycerol 3-phosphate [periplasm] + Water [cytosol] -> ADP [cytosol] + Glycerol 3-phosphate [cytosol] + proton [cytosol] + hydrogenphosphate [cytosol]

580. glycerol-3-phosphate transport in via proton symport irreversible, periplasmatic
   Glycerol 3-phosphate [periplasm] + proton [periplasm] -> Glycerol 3-phosphate [cytosol] + proton [cytosol]

581. glycolate diffusion extracellular to periplasm
   glycolate [extracellular space] <-> glycolate [periplasm]

582. glycolate transport via proton symport, reversible, periplasmatic
   glycolate [periplasm] + proton [periplasm] <-> glycolate [cytosol] + proton [cytosol]

583. Gly-Cys diffusion extracellular to periplasm
   Gly-Cys [extracellular space] <-> Gly-Cys [periplasm]

584. Gly-Cys ABC transporter, periplasmatic
   ATP [cytosol] + Gly-Cys [periplasm] + Water [cytosol] -> ADP [cytosol] + Gly-Cys [cytosol] + proton [cytosol] + hydrogenphosphate [cytosol]

585. Glycerol diffusion extracellular to periplasm
   Glycerol [extracellular space] <-> Glycerol [periplasm]

586. Glycerol Transport via Channel, periplasmatic
   Glycerol [cytosol] <-> Glycerol [periplasm]

587. Glycyl-L-glutamine diffusion extracellular to periplasm
   Glycyl-L-glutamine [extracellular space] <-> Glycyl-L-glutamine [periplasm]

588. Glycyl-L-glutamine transport via ABC system, periplasmatic
   ATP [cytosol] + Glycyl-L-glutamine [periplasm] + Water [cytosol] -> ADP [cytosol] + Glycyl-L-glutamine [cytosol] + proton [cytosol] + hydrogenphosphate [cytosol]

589. Glycyl-L-glutamate diffusion extracellular to periplasm
   Glycyl-L-glutamate [extracellular space] <-> Glycyl-L-glutamate [periplasm]

590. Glycyl-L-glutamate transport via ABC system, periplasmatic
   ATP [cytosol] + Glycyl-L-glutamate [periplasm] + Water [cytosol] -> ADP [cytosol] + Glycyl-L-glutamate [cytosol] + proton [cytosol] + hydrogenphosphate [cytosol]

591. Glycylleucine diffusion extracellular to periplasm
   Glycylleucine [extracellular space] <-> Glycylleucine [periplasm]

592. Transport of Glycylleucine by the Apical Pept1 Amino Acid Transporters, periplasmatic
   Glycylleucine [periplasm] + proton [periplasm] -> Glycylleucine [cytosol] + proton [cytosol]

593. Glycyl-L-methionine diffusion extracellular to periplasm
   Glycyl-L-methionine [extracellular space] <-> Glycyl-L-methionine [periplasm]

594. Glycyl-L-methionine transport via ABC system, periplasmatic
   ATP [cytosol] + Glycyl-L-methionine [periplasm] + Water [cytosol] -> ADP [cytosol] + Glycyl-L-methionine [cytosol] + proton [cytosol] + hydrogenphosphate [cytosol]

595. Glycylphenylalanine diffusion extracellular to periplasm
   Glycylphenylalanine [extracellular space] <-> Glycylphenylalanine [periplasm]

596. Glycyl-L-phenylalanine transport via ABC system, periplasmatic
   ATP [cytosol] + Glycylphenylalanine [periplasm] + Water [cytosol] -> ADP [cytosol] + Glycylphenylalanine [cytosol] + proton [cytosol] + hydrogenphosphate [cytosol]

597. Glycylproline diffusion extracellular to periplasm
   Glycylproline [extracellular space] <-> Glycylproline [periplasm]

598. Glycyl-L-proline transport via ABC system, periplasmatic
   ATP [cytosol] + Glycylproline [periplasm] + Water [cytosol] -> ADP [cytosol] + Glycylproline [cytosol] + proton [cytosol] + hydrogenphosphate [cytosol]

599. Glycyl-L-tyrosine diffusion extracellular to periplasm
   Glycyl-L-tyrosine [extracellular space] <-> Glycyl-L-tyrosine [periplasm]

600. Glycyl-L-tyrosine transport via ABC system, periplasmatic
   ATP [cytosol] + Glycyl-L-tyrosine [periplasm] + Water [cytosol] -> ADP [cytosol] + Glycyl-L-tyrosine [cytosol] + proton [cytosol] + hydrogenphosphate [cytosol]

601. Glycine diffusion extracellular to periplasm
   Glycine [extracellular space] <-> Glycine [periplasm]

602. Glycine Reversible Transport via Proton Symport, periplasmatic
   Glycine [periplasm] + proton [periplasm] <-> Glycine [cytosol] + proton [cytosol]

603. Gemfibrozil 1-O-Beta-Glucuronide diffusion extracellular to periplasm
   Gemfibrozil 1-O-Beta-Glucuronide [extracellular space] <-> Gemfibrozil 1-O-Beta-Glucuronide [periplasm]

604. Glucuronate transport in via proton symport Gemfibrozil 1-O-Beta-Glucuronide, periplasmatic
   Gemfibrozil 1-O-Beta-Glucuronide [periplasm] + proton [periplasm] -> Gemfibrozil 1-O-Beta-Glucuronide [cytosol] + proton [cytosol]

605. M3 Glucuronide diffusion extracellular to periplasm
   M3 Glucuronide [extracellular space] <-> M3 Glucuronide [periplasm]

606. Glucuronate transport in via proton symport M3 Glucuronide, periplasmatic
   M3 Glucuronide [periplasm] + proton [periplasm] -> M3 Glucuronide [cytosol] + proton [cytosol]

607. beta-glucuronidase reaction product export Gemfibrozil M3 (Benzoic Acid Metabolite), periplasmatic
   Gemfibrozil M3 (Benzoic Acid Metabolite) [cytosol] -> Gemfibrozil M3 (Benzoic Acid Metabolite) [periplasm]

608. Gemfibrozil M3 (Benzoic Acid Metabolite) diffusion extracellular to periplasm
   Gemfibrozil M3 (Benzoic Acid Metabolite) [extracellular space] <-> Gemfibrozil M3 (Benzoic Acid Metabolite) [periplasm]

609. M2 Glucuronide diffusion extracellular to periplasm
   M2 Glucuronide [extracellular space] <-> M2 Glucuronide [periplasm]

610. Glucuronate transport in via proton symport M2 Glucuronide, periplasmatic
   M2 Glucuronide [periplasm] + proton [periplasm] -> M2 Glucuronide [cytosol] + proton [cytosol]

611. beta-glucuronidase reaction product export Gemfibrozil M2 (Benzyl Alcohol Metabolite), periplasmatic
   Gemfibrozil M2 (Benzyl Alcohol Metabolite) [cytosol] -> Gemfibrozil M2 (Benzyl Alcohol Metabolite) [periplasm]

612. Gemfibrozil M2 (Benzyl Alcohol Metabolite) diffusion extracellular to periplasm
   Gemfibrozil M2 (Benzyl Alcohol Metabolite) [extracellular space] <-> Gemfibrozil M2 (Benzyl Alcohol Metabolite) [periplasm]

613. M1 Glucuronide diffusion extracellular to periplasm
   M1 Glucuronide [extracellular space] <-> M1 Glucuronide [periplasm]

614. Glucuronate transport in via proton symport M1 Glucuronide, periplasmatic
   M1 Glucuronide [periplasm] + proton [periplasm] -> M1 Glucuronide [cytosol] + proton [cytosol]

615. beta-glucuronidase reaction product export Gemfibrozil M1 (4-Ring Hydroxylated Metabolite), periplasmatic
   Gemfibrozil M1 (4-Ring Hydroxylated Metabolite) [cytosol] -> Gemfibrozil M1 (4-Ring Hydroxylated Metabolite) [periplasm]

616. Gemfibrozil M1 (4-Ring Hydroxylated Metabolite) diffusion extracellular to periplasm
   Gemfibrozil M1 (4-Ring Hydroxylated Metabolite) [extracellular space] <-> Gemfibrozil M1 (4-Ring Hydroxylated Metabolite) [periplasm]

617. beta-glucuronidase reaction product export Gemfibrozil, periplasmatic
   Gemfibrozil [cytosol] -> Gemfibrozil [periplasm]

618. Gemfibrozil diffusion extracellular to periplasm
   Gemfibrozil [extracellular space] <-> Gemfibrozil [periplasm]

619. Guanosine diffusion extracellular to periplasm
   Guanosine [extracellular space] <-> Guanosine [periplasm]

620. Guanosine Transport in via Proton Symport Reversible, periplasmatic
   Guanosine [periplasm] + proton [periplasm] <-> Guanosine [cytosol] + proton [cytosol]

621. glucuronide-thiomethyl-acetaminophen conjugate diffusion extracellular to periplasm
   glucuronide-thiomethyl-acetaminophen conjugate [extracellular space] <-> glucuronide-thiomethyl-acetaminophen conjugate [periplasm]

622. Glucuronate transport in via proton symport glucuronide-thiomethyl-acetaminophen conjugate, periplasmatic
   glucuronide-thiomethyl-acetaminophen conjugate [periplasm] + proton [periplasm] -> glucuronide-thiomethyl-acetaminophen conjugate [cytosol] + proton [cytosol]

623. Water diffusion extracellular to periplasm
   Water [extracellular space] <-> Water [periplasm]

624. H2O Transport via Diffusion, periplasmatic
   Water [periplasm] <-> Water [cytosol]

625. hydrogen transport, periplasmatic
   Hydrogen [cytosol] <-> Hydrogen [periplasm]

626. Hydrogen diffusion extracellular to periplasm
   Hydrogen [extracellular space] <-> Hydrogen [periplasm]

627. Hexadecanoate (n-C16:0) diffusion extracellular to periplasm
   Hexadecanoate (n-C16:0) [extracellular space] <-> Hexadecanoate (n-C16:0) [periplasm]

628. Hexadecanoate transport via proton symport, periplasmatic
   proton [periplasm] + Hexadecanoate (n-C16:0) [periplasm] -> proton [cytosol] + Hexadecanoate (n-C16:0) [cytosol]

629. hexanesulfonate diffusion extracellular to periplasm
   hexanesulfonate [extracellular space] <-> hexanesulfonate [periplasm]

630. hexanesulfonate transport via ABC system, periplasmatic
   ATP [cytosol] + Water [cytosol] + hexanesulfonate [periplasm] -> ADP [cytosol] + proton [cytosol] + hexanesulfonate [cytosol] + hydrogenphosphate [cytosol]

631. Mercury (Hg+2) ABC transporter, periplasmatic
   ATP [cytosol] + Water [cytosol] + Hg2+ [cytosol] -> ADP [cytosol] + proton [cytosol] + Hg2+ [periplasm] + hydrogenphosphate [cytosol]

632. Hg2+ diffusion extracellular to periplasm
   Hg2+ [extracellular space] <-> Hg2+ [periplasm]

633. L-histidine diffusion extracellular to periplasm
   L-histidine [extracellular space] <-> L-histidine [periplasm]

634. Transport of L-Histidine by Y+ Transporter, periplasmatic
   L-histidine [cytosol] <-> L-histidine [periplasm]

635. L-histidine transport via ABC system, periplasmatic, EC 3.6.3.21
   ATP [cytosol] + Water [cytosol] + L-histidine [periplasm] -> ADP [cytosol] + proton [cytosol] + L-histidine [cytosol] + hydrogenphosphate [cytosol]

636. L histidine transport in via proton symport, periplasmatic
   proton [periplasm] + L-histidine [periplasm] -> proton [cytosol] + L-histidine [cytosol]

637. Hesperetin 3,7-Diglucuronide diffusion extracellular to periplasm
   Hesperetin 3,7-Diglucuronide [extracellular space] <-> Hesperetin 3,7-Diglucuronide [periplasm]

638. Glucuronate transport in via proton symport Hesperetin 3 7-Diglucuronide, periplasmatic
   proton [periplasm] + Hesperetin 3,7-Diglucuronide [periplasm] -> proton [cytosol] + Hesperetin 3,7-Diglucuronide [cytosol]

639. Hesperetin 3-O-Glucuronide 7-Sulfate diffusion extracellular to periplasm
   Hesperetin 3-O-Glucuronide 7-Sulfate [extracellular space] <-> Hesperetin 3-O-Glucuronide 7-Sulfate [periplasm]

640. Glucuronate transport in via proton symport Hesperetin 3-O-Glucuronide 7-Sulfate, periplasmatic
   proton [periplasm] + Hesperetin 3-O-Glucuronide 7-Sulfate [periplasm] -> proton [cytosol] + Hesperetin 3-O-Glucuronide 7-Sulfate [cytosol]

641. Hesperetin 3-O-Glucuronide (Aglycone Of Hesperidin) diffusion extracellular to periplasm
   Hesperetin 3-O-Glucuronide (Aglycone Of Hesperidin) [extracellular space] <-> Hesperetin 3-O-Glucuronide (Aglycone Of Hesperidin) [periplasm]

642. Glucuronate transport in via proton symport Hesperetin 3-O-Glucuronide (Aglycone Of Hesperidin), periplasmatic
   proton [periplasm] + Hesperetin 3-O-Glucuronide (Aglycone Of Hesperidin) [periplasm] -> proton [cytosol] + Hesperetin 3-O-Glucuronide (Aglycone Of Hesperidin) [cytosol]

643. beta-glucuronidase reaction product export Hesperetin 3-O-Glucuronide (Aglycone Of Hesperidin), periplasmatic
   Hesperetin 3-O-Glucuronide (Aglycone Of Hesperidin) [cytosol] -> Hesperetin 3-O-Glucuronide (Aglycone Of Hesperidin) [periplasm]

644. beta-glucuronidase reaction product export Hesperetin 3-O-Sulfate, periplasmatic
   Hesperetin 3-O-Sulfate [cytosol] -> Hesperetin 3-O-Sulfate [periplasm]

645. Hesperetin 3-O-Sulfate diffusion extracellular to periplasm
   Hesperetin 3-O-Sulfate [extracellular space] <-> Hesperetin 3-O-Sulfate [periplasm]

646. Hesperetin 7-O-Glucuronide 3-Sulfate diffusion extracellular to periplasm
   Hesperetin 7-O-Glucuronide 3-Sulfate [extracellular space] <-> Hesperetin 7-O-Glucuronide 3-Sulfate [periplasm]

647. Glucuronate transport in via proton symport Hesperetin 7-O-Glucuronide 3-Sulfate, periplasmatic
   proton [periplasm] + Hesperetin 7-O-Glucuronide 3-Sulfate [periplasm] -> proton [cytosol] + Hesperetin 7-O-Glucuronide 3-Sulfate [cytosol]

648. Hesperetin 7-O-Glucuronide (Aglycone Of Hesperidin) diffusion extracellular to periplasm
   Hesperetin 7-O-Glucuronide (Aglycone Of Hesperidin) [extracellular space] <-> Hesperetin 7-O-Glucuronide (Aglycone Of Hesperidin) [periplasm]

649. Glucuronate transport in via proton symport Hesperetin 7-O-Glucuronide (Aglycone Of Hesperidin), periplasmatic
   proton [periplasm] + Hesperetin 7-O-Glucuronide (Aglycone Of Hesperidin) [periplasm] -> proton [cytosol] + Hesperetin 7-O-Glucuronide (Aglycone Of Hesperidin) [cytosol]

650. beta-glucuronidase reaction product export Hesperetin 7-O-Glucuronide (Aglycone Of Hesperidin), periplasmatic
   Hesperetin 7-O-Glucuronide (Aglycone Of Hesperidin) [cytosol] -> Hesperetin 7-O-Glucuronide (Aglycone Of Hesperidin) [periplasm]

651. beta-glucuronidase reaction product export Hesperetin 7-O-Sulfate, periplasmatic
   Hesperetin 7-O-Sulfate [cytosol] -> Hesperetin 7-O-Sulfate [periplasm]

652. Hesperetin 7-O-Sulfate diffusion extracellular to periplasm
   Hesperetin 7-O-Sulfate [extracellular space] <-> Hesperetin 7-O-Sulfate [periplasm]

653. beta-glucuronidase reaction product export Hesperetin, periplasmatic
   Hesperetin [cytosol] -> Hesperetin [periplasm]

654. Hesperetin diffusion extracellular to periplasm
   Hesperetin [extracellular space] <-> Hesperetin [periplasm]

655. Hypoxanthine diffusion extracellular to periplasm
   Hypoxanthine [extracellular space] <-> Hypoxanthine [periplasm]

656. Hypoxanthine transport irreversible, periplasmatic
   Hypoxanthine [periplasm] -> Hypoxanthine [cytosol]

657. proton diffusion extracellular to periplasm
   proton [extracellular space] <-> proton [periplasm]

658. ibuprofen acyl glucuronide diffusion extracellular to periplasm
   ibuprofen acyl glucuronide [extracellular space] <-> ibuprofen acyl glucuronide [periplasm]

659. Glucuronate transport in via proton symport ibuprofen acyl glucuronide, periplasmatic
   proton [periplasm] + ibuprofen acyl glucuronide [periplasm] -> proton [cytosol] + ibuprofen acyl glucuronide [cytosol]

660. beta-glucuronidase reaction product export ibuprofen-S, periplasmatic
   ibuprofen-S [cytosol] -> ibuprofen-S [periplasm]

661. ibuprofen-S diffusion extracellular to periplasm
   ibuprofen-S [extracellular space] <-> ibuprofen-S [periplasm]

662. L-Idonate diffusion extracellular to periplasm
   L-Idonate [extracellular space] <-> L-Idonate [periplasm]

663. L-idonate transport via proton symport, reversible, periplasmatic, EC 3.6.3
   proton [periplasm] + L-Idonate [periplasm] <-> proton [cytosol] + L-Idonate [cytosol]

664. L-isoleucine diffusion extracellular to periplasm
   L-isoleucine [extracellular space] <-> L-isoleucine [periplasm]

665. L-isoleucine transport via ABC system, periplasmatic
   ATP [cytosol] + Water [cytosol] + L-isoleucine [periplasm] -> ADP [cytosol] + proton [cytosol] + L-isoleucine [cytosol] + hydrogenphosphate [cytosol]

666. L-isoleucine reversible transport via proton symport, periplasmatic
   proton [periplasm] + L-isoleucine [periplasm] <-> proton [cytosol] + L-isoleucine [cytosol]

667. Indomethacin Glucuronide diffusion extracellular to periplasm
   Indomethacin Glucuronide [extracellular space] <-> Indomethacin Glucuronide [periplasm]

668. Glucuronate transport in via proton symport Indomethacin Glucuronide, periplasmatic
   proton [periplasm] + Indomethacin Glucuronide [periplasm] -> proton [cytosol] + Indomethacin Glucuronide [cytosol]

669. beta-glucuronidase reaction product export Indomethacin, periplasmatic
   Indomethacin [cytosol] -> Indomethacin [periplasm]

670. Indomethacin diffusion extracellular to periplasm
   Indomethacin [extracellular space] <-> Indomethacin [periplasm]

671. indole-3-acetate diffusion extracellular to periplasm
   indole-3-acetate [extracellular space] <-> indole-3-acetate [periplasm]

672. Indole-3-acetate transport in via proton symport reversible, periplasmatic
   proton [periplasm] + indole-3-acetate [periplasm] <-> proton [cytosol] + indole-3-acetate [cytosol]

673. Indole diffusion extracellular to periplasm
   Indole [extracellular space] <-> Indole [periplasm]

674. Indole transport via proton symport, reversible, periplasmatic
   proton [periplasm] + Indole [periplasm] <-> proton [cytosol] + Indole [cytosol]

675. Inosine diffusion extracellular to periplasm
   Inosine [extracellular space] <-> Inosine [periplasm]

676. Inosine Transport in via Proton Symport, Reversible, periplasmatic
   proton [periplasm] + Inosine [periplasm] <-> proton [cytosol] + Inosine [cytosol]

677. Indanyl Glucuronide M1 diffusion extracellular to periplasm
   Indanyl Glucuronide M1 [extracellular space] <-> Indanyl Glucuronide M1 [periplasm]

678. Glucuronate transport in via proton symport Indanyl Glucuronide M1, periplasmatic
   proton [periplasm] + Indanyl Glucuronide M1 [periplasm] -> proton [cytosol] + Indanyl Glucuronide M1 [cytosol]

679. beta-glucuronidase reaction product export Indinavir, periplasmatic
   Indinavir [cytosol] -> Indinavir [periplasm]

680. Indinavir diffusion extracellular to periplasm
   Indinavir [extracellular space] <-> Indinavir [periplasm]

681. Isethionic acid diffusion extracellular to periplasm
   Isethionic acid [extracellular space] <-> Isethionic acid [periplasm]

Subsystem: Transport, periplasmatic